One subsystem of EMBL GEMs Enterorhabdus caecimuris B7, a genome-scale metabolic model of Enterorhabdus caecimuris B7: 7 reactions and 5 genes.
The model file names no subsystems; reactions are grouped by the subsystem or pathway that their identifiers have in BiGG, VMH, KEGG or MetaCyc, so a group may be only a fragment of its pathway.

reaction | equation | compartment | EC | gene rule | PMID
Dihydroxy acid dehydratase  2 3 dihydroxy 3 methylpentanoate | (R)-2,3-Dihydroxy-3-methylpentanoate => H2O + R 2 Oxo 3 methylpentanoate | cytosol | - | ilvD | -
Isoleucine dehydrogenase | H2O + L-Isoleucine + NAD+ <=> H+ + NADH + Ammonium + R 2 Oxo 3 methylpentanoate | cytosol | 1.4.1.20, 1.4.1.9 | - | -
Imidazole glycerol 3 phosphate synthase | L-Glutamine + 5-[(5-phospho-1-deoxyribulos-1-ylamino)methylideneamino]-1-(5-phosphoribosyl)imidazole-4-carboxamide => 5-Amino-1-(5-Phospho-D-ribosyl)imidazole-4-carboxamide + D-erythro-1-(Imidazol-4-yl)glycerol 3-phosphate + L-Glutamate + 2 H+ | cytosol | 2.4.2.-, 4.1.3.-, 4.3.2. | hisF | -
Imidazoleglycerol phosphate dehydratase | D-erythro-1-(Imidazol-4-yl)glycerol 3-phosphate + H+ => H2O + 3-(Imidazol-4-yl)-2-oxopropyl phosphate | cytosol | 4.2.1.19 | hisB | -
Histidinol phosphate transaminase | L-Glutamate + 3-(Imidazol-4-yl)-2-oxopropyl phosphate => 2-Oxoglutarate + H+ + L-Histidinol phosphate | cytosol | 2.6.1.9 | hisH | -
Phosphoribosyl AMP cyclohydrolase | H+ + H2O + 1-(5-Phosphoribosyl)-AMP => 1-(5-Phosphoribosyl)-5-[(5-phosphoribosylamino)methylideneamino]imidazole-4-carboxamide | cytosol | 3.5.4.19 | hisI | -
2 keto 4 methylthiobutyrate transamination | L-Aspartate + 2-keto-4-methylthiobutyrate => L-Methionine + Oxaloacetate | cytosol | - | - | -

Subsystem: Amino acids and related molecules